Propanoate metabolism in Chlamydophila pneumoniae AR39
Subsystem of Path2Models BMID000000142043, a genome-scale metabolic model of Chlamydophila pneumoniae AR39. It holds 3 reactions and 6 genes.
The model assigns no subsystems; reactions are grouped by the KEGG pathway of their KEGG reaction, so a group may be only a fragment of its pathway. Arrows are two-way because the pipeline did not curate directions.

1. Acetyl-CoA:carbon-dioxide ligase (ADP-forming) (MNXR358_i), EC 6.4.1.2
   H(+) + malonyl-CoA(5-) + ADP + phosphate <-> acetyl-CoA(4-) + ATP + bicarbonate  (intracellular)
   Genes: CP0340 or CP0585 or CP0586 or CP0717

2. Succinate:CoA ligase (ADP-forming) (MNXR4958_i), EC 6.2.1.4, 6.2.1.5
   ADP + phosphate + succinyl-CoA(5-) <-> CoA + succinate(2-) + ATP  (intracellular)
   Genes: CP0885 or CP0886

3. Succinate:CoA ligase (GDP-forming) (MNXR55927_i), EC 6.2.1.4
   H(+) + CoA + succinate(2-) + GTP <-> GDP(2-) + phosphate + succinyl-CoA(5-)  (intracellular)
   Genes: CP0885 or CP0886